Path2Models BMID000000142486: Aminoacyl-tRNA biosynthesis
Organism: Helicobacter pylori (strain 51)
23 reactions and 26 genes.
The model assigns no subsystems; reactions are grouped by the KEGG pathway of their KEGG reaction, so a group may be only a fragment of its pathway. Arrows are two-way because the pipeline did not curate directions.

1. selenophosphate:L-seryl-tRNASec selenium transferase (MNXR55909_i), EC 2.9.1.1
   H(+) + phosphate + L-selenocysteinyl-tRNA(Sec) <=> selenophosphate + L-seryl-tRNA(Sec)  (intracellular)
   Genes: KHP_1365

2. L-serine:tRNASec ligase (AMP-forming) (MNXR60695_i), EC 6.1.1.11
   H(+) + ATP + L-serine + tRNA(Sec) <=> diphosphate(3-) + AMP + L-seryl-tRNA(Sec)  (intracellular)
   Genes: KHP_1331

3. L-glutamate:tRNA(Glu) ligase (AMP-forming) (MNXR48752_i), EC 6.1.1.17, 6.1.1.24
   ATP + L-glutamate + tRNA(Glu) <=> diphosphate(3-) + AMP + L-glutamyl-tRNA(Glu)  (intracellular)
   Genes: KHP_0440 or KHP_0678

4. Glu-tRNA(Gln):L-glutamine amido-ligase(ADP-forming) (MNXR59559_i), EC 6.3.5.7
   H2O + ATP + L-glutamine zwitterion + L-glutamyl-tRNA(Glu) <=> 2 H(+) + ADP + L-glutamate + Gln-tRNA(Gln) + phosphate  (intracellular)
   Genes: KHP_0497 or KHP_0663 or KHP_0908

5. Asp-tRNA(Asn):L-glutamine amido-ligase (ADP-forming) (MNXR36000_i), EC 6.3.5.6
   H2O + ATP + L-glutamine zwitterion + L-aspartyl-tRNA(Asn) <=> 2 H(+) + ADP + L-glutamate + Asn-tRNA(Asn) + phosphate  (intracellular)
   Genes: KHP_0497 or KHP_0663 or KHP_0908

6. L-Isoleucine:tRNA(Ile) ligase (AMP-forming) (MNXR48610_i), EC 6.1.1.5
   H(+) + diphosphate(3-) + AMP + L-isoleucyl-tRNA(Ile) <=> L-isoleucine zwitterion + ATP + tRNA(Ile)  (intracellular)
   Genes: KHP_1273

7. L-Histidine:tRNA(His) ligase (AMP-forming) (MNXR48609_i), EC 6.1.1.21
   H(+) + diphosphate(3-) + AMP + L-histidyl-tRNA(His) <=> L-histidine zwitterion + ATP + tRNA(His)  (intracellular)
   Genes: KHP_1086

8. L-Phenylalanine:tRNA(Ala) ligase (AMP-forming) (MNXR48614_i), EC 6.1.1.20
   H(+) + diphosphate(3-) + AMP + L-phenylalanyl-tRNA(Phe) <=> ATP + tRNA(Phe) + L-phenylalanine  (intracellular)
   Genes: KHP_0953 or KHP_0954

9. L-Arginine:tRNA(Arg) ligase (AMP-forming) (MNXR48603_i), EC 6.1.1.19
   2 H(+) + diphosphate(3-) + AMP + Arg-tRNA(Arg) <=> ATP + L-argininium(1+) + tRNA(Arg)  (intracellular)
   Genes: KHP_0312

10. L-Cysteine:tRNA(Cys) ligase (AMP-forming) (MNXR55176_i), EC 6.1.1.16
   H(+) + ATP + L-cysteine zwitterion + tRNA(Cys) <=> diphosphate(3-) + AMP + L-cysteinyl-tRNA(Cys)  (intracellular)
   Genes: KHP_0832

11. glycine:tRNA(Gly) ligase (AMP-forming) (MNXR48608_i), EC 6.1.1.14
   H(+) + diphosphate(3-) + AMP + glycyl-tRNA(Gly) <=> glycine + ATP + tRNA(Gly)  (intracellular)
   Genes: KHP_0898 or KHP_0905

12. L-Aspartate:tRNA(Asp) ligase (AMP-forming) (MNXR55086_i), EC 6.1.1.12, 6.1.1.23
   ATP + L-aspartate(1-) + tRNA(Asp) <=> diphosphate(3-) + AMP + L-aspartyl-tRNA(Asn)  (intracellular)
   Genes: KHP_0703

13. L-Serine:tRNA(Ser) ligase (AMP-forming) (MNXR48615_i), EC 6.1.1.11
   H(+) + diphosphate(3-) + AMP + L-seryl-tRNA(Ser) <=> ATP + L-serine + tRNA(Ser)  (intracellular)
   Genes: KHP_1331

14. L-Methionine:tRNAMet ligase (AMP-forming) (MNXR48613_i), EC 6.1.1.10
   H(+) + diphosphate(3-) + AMP + Met-tRNA(Met) <=> ATP + L-methionine zwitterion + tRNA(Met)  (intracellular)
   Genes: KHP_0942

15. L-Valine:tRNAVal ligase (AMP-forming) (MNXR50045_i), EC 6.1.1.9
   H(+) + diphosphate(3-) + AMP + L-valyl-tRNA(Val) <=> L-valine zwitterion + ATP + tRNA(Val)  (intracellular)
   Genes: KHP_1049

16. L-Alanine:tRNA(Ala) ligase (AMP-forming) (MNXR39686_i), EC 6.1.1.7
   H(+) + diphosphate(3-) + AMP + Ala-tRNA(Ala) <=> ATP + L-alanine zwitterion + tRNA(Ala)  (intracellular)
   Genes: KHP_1137

17. L-Lysine:tRNALys ligase (AMP-forming) (MNXR55679_i), EC 6.1.1.6
   H(+) + ATP + L-lysinium(1+) + MNXM95609 <=> diphosphate(3-) + AMP + L-lysyl-tRNA(Lys)  (intracellular)
   Genes: KHP_0181

18. L-Leucine:tRNA(Leu) ligase (AMP-forming) (MNXR48611_i), EC 6.1.1.4
   H(+) + diphosphate(3-) + AMP + Leu-tRNA(Leu) <=> L-leucine zwitterion + ATP + tRNA(Leu)  (intracellular)
   Genes: KHP_1415

19. L-Threonine:tRNA(Thr) ligase (AMP-forming) (MNXR48616_i), EC 6.1.1.3
   H(+) + diphosphate(3-) + AMP + L-threonyl-tRNA(Thr) <=> L-threonine zwitterion + ATP + tRNA(Thr)  (intracellular)
   Genes: KHP_0123

20. L-Tryptophan -tRNA(Trp) ligase (AMP-forming) (MNXR48617_i), EC 6.1.1.2
   H(+) + diphosphate(3-) + AMP + L-tryptophyl-tRNA(Trp) <=> ATP + tRNA(Trp) + L-tryptophan zwitterion  (intracellular)
   Genes: KHP_1149

21. L-Tyrosine:tRNA(Tyr) ligase (AMP-forming) (MNXR39679_i), EC 6.1.1.1
   H(+) + diphosphate(3-) + AMP + L-tyrosyl-tRNA(Tyr) <=> ATP + L-tyrosine zwitterion + tRNA(Tyr)  (intracellular)
   Genes: KHP_0553

22. L-proline:tRNA(Pro) ligase (AMP-forming) (MNXR39691_i), EC 6.1.1.15
   H(+) + diphosphate(3-) + AMP + L-prolyl-tRNA(Pro) <=> L-proline + ATP + tRNA(Pro)  (intracellular)
   Genes: KHP_0237

23. 10-Formyltetrahydrofolate:L-methionyl-tRNA N-formyltransferase (MNXR55425_i), EC 2.1.2.9
   (6S)-5,6,7,8-tetrahydrofolate + N-formylmethionyl-tRNA(fMet) <=> 10-formyltetrahydrofolate(2-) + Met-tRNA(Met)  (intracellular)
   Genes: KHP_1039

Genes: KHP_1365, KHP_1039, KHP_0440, KHP_0678, KHP_1273, KHP_1086, KHP_0953, KHP_0954, KHP_0312, KHP_0832, KHP_0898, KHP_0905, KHP_0703, KHP_1331, KHP_0942, KHP_1049, KHP_1137, KHP_0181, KHP_1415, KHP_0123, KHP_1149, KHP_0553, KHP_0237, KHP_0497, KHP_0663, KHP_0908